1284686.3 (emmamglass/ProbioticsAndWomensHealth): Cysteine and methionine metabolism
Organism: Anaerococcus lactolyticus S7-1-13
18 reactions and 22 genes.
The model file names no subsystems; reactions are grouped by the subsystem or pathway that their identifiers have in BiGG, VMH, KEGG or MetaCyc, so a group may be only a fragment of its pathway.
Identifiers like mdv:C5Q96_00430 are KEGG genes, often of other species, which seem to stand in for this genome's matching genes.

1. 2-keto-4-methylthiobutyrate transamination (rxn32249_c), EC 2.6.1.5, 2.6.1.57
   4-methylthio 2-oxobutyrate + L-Glutamate <-> L-Methionine + 2-Oxoglutarate  (cytosol)
   Genes: mdv:C5Q96_00430 or apr:Apre_1502

2. Methionine Adenosyltransferase (rxn28979_c), EC 2.5.1.6
   H2O + ATP + L-Methionine -> Phosphate + PPi + S-Adenosyl-L-methionine + H+  (cytosol)
   Genes: apr:Apre_0177

3. DNA (cytosine-5-)-methyltransferase (rxn35283_c), EC 2.1.1.37
   DNA cytosine + S-Adenosyl-L-methionine <-> DNA 5-methylcytosine + S-Adenosyl-homocysteine + H+  (cytosol)
   Genes: blau:DQQ01_14690 or bgx:ESN35_06080 or ank:AnaeK_3948 or echg:FY206_05140 or gle:CJD39_08640 or lbw:C3V36_07700

4. S-Adenosyl-L-homocysteine homocysteinylribohydrolase (rxn00143_c), EC 3.2.2.9
   H2O + S-Adenosyl-homocysteine <-> S-Ribosylhomocysteine + Adenine  (cytosol)
   Genes: sga:GALLO_1474

5. 5'-methylthioadenosine nucleosidase (rxn30734_c), EC 3.2.2.16, 3.2.2.9
   5-Methylthioadenosine + H2O <-> 5-Methylthio-D-ribose + Adenine  (cytosol)
   Genes: sga:GALLO_1474

6. 5-Methyltetrahydrofolate:L-homocysteine S-methyltransferase (rxn35345_c), EC 2.1.1.13
   5-Methyltetrahydrofolate + Homocysteine <-> L-Methionine + Tetrahydrofolate  (cytosol)
   Genes: daa:AKL17_2636

7. L-Serine hydro-lyase (deaminating) (rxn00426_c), EC 4.3.1.17
   L-Serine <-> Dehydroalanine + H2O  (cytosol)
   Genes: apr:Apre_0097 or apr:Apre_0098

8. L-Cystine L-Cysteine-Lyase (Deaminating) (rxn01735_c), EC 4.4.1.1, 4.4.1.8
   L-Cystine + H2O <-> Thiocysteine + NH3 + Pyruvate  (cytosol)
   Genes: fia:NA23_01565 or ful:C4N20_03695

9. 3-Mercaptolactate:NAD+ oxidoreductase (rxn02228_c), EC 1.1.1.27
   3-Mercaptolactate + NAD <-> Mercaptopyruvate + NADH + H+  (cytosol)
   Genes: phar:NCTC13077_01270 or apr:Apre_1065

10. Serine Acetyltransferase (rxn27109_c), EC 2.3.1.30
   Acetyl-CoA + L-Serine <-> CoA + O-Acetyl-L-serine  (cytosol)
   Genes: apr:Apre_0954

11. Cysteine Synthase (rxn32343_c), EC 2.5.1.47, 2.5.1.65
   H2S + O-Acetyl-L-serine -> Acetate + L-Cysteine  (cytosol)
   Genes: clt:CM240_1282 or apr:Apre_0955

12. O-Acetyl-L-Homoserine Succinate-Lyase (Adding Cysteine) (rxn33298_c), EC 2.5.1.48
   O-Acetyl-L-homoserine + L-Cysteine -> Acetate + H+ + Cystathionine  (cytosol)
   Genes: bmh:BMWSH_3372

13. O-Succinylhomoserine (Thiol)-Lyase (rxn28045_c), EC 2.5.1.48, 4.2.99.9
   L-Cysteine + O-Succinyl-L-homoserine -> (2R)-2-azaniumyl-4-{[(2R)-2-azaniumyl-2-carboxylatoethyl]sulfanyl}butanoate + Succinate + H+  (cytosol)
   Genes: bmh:BMWSH_3372

14. Beta-cystathionase (rxn30634_c), EC 4.4.1.8
   H2O + (2R)-2-azaniumyl-4-{[(2R)-2-azaniumyl-2-carboxylatoethyl]sulfanyl}butanoate -> NH3 + Pyruvate + Homocysteine  (cytosol)
   Genes: fia:NA23_01565 or ful:C4N20_03695

15. 5-Methyltetrahydropteroyltriglutamate---Homocysteine S-Methyltransferase (rxn35284_c), EC 2.1.1.14
   Homocysteine + 5-Methyltetrahydropteroyltri-L-glutamate -> L-Methionine + Tetrahydropteroyltri-L-glutamate  (cytosol)
   Genes: apr:Apre_1254

16. L-Cysteine Hydrogen-Sulfide-Lyase (Deaminating; Pyruvate-Forming) (rxn33352_c), EC 4.1.99.1, 4.4.1.1, 4.4.1.28
   H2O + L-Cysteine -> NH3 + Pyruvate + H+ + H2S  (cytosol)
   Genes: fia:NA23_01565 or ful:C4N20_03695

17. Succinyl-CoA:L-homoserine O-succinyltransferase (rxn01304_c), EC 2.3.1.46
   Succinyl-CoA + L-Homoserine -> CoA + O-Succinyl-L-homoserine  (cytosol)

18. METBALT-RXN (rxn27994_c), EC 2.5.1.48, 4.3.1.-
   O-Succinyl-L-homoserine + H2O -> NH3 + Succinate + H+ + 2-Oxobutyrate  (cytosol)
   Genes: bmh:BMWSH_3372

Genes: clt:CM240_1282, apr:Apre_0955, mdv:C5Q96_00430, apr:Apre_1502, bmh:BMWSH_3372, blau:DQQ01_14690, bgx:ESN35_06080, ank:AnaeK_3948, echg:FY206_05140, gle:CJD39_08640, lbw:C3V36_07700, apr:Apre_0177, apr:Apre_0097, apr:Apre_0098, fia:NA23_01565, ful:C4N20_03695, daa:AKL17_2636, phar:NCTC13077_01270, apr:Apre_1065, apr:Apre_0954, apr:Apre_1254, sga:GALLO_1474